A KEGG organism pathway
Organism: Pseudonocardia sp. AL041005-10 (Prokaryotes > Bacteria > Actinomycetota > Pseudonocardia)
The steps and any description are KEGG's general ones. This genome's genes are matched to them by orthology.

[Genes]
- WY02_23620: D-alanine--D-alanine ligase [K01921; EC 6.3.2.4]
- WY02_06425: D-alanine--D-alanine ligase [K01921; EC 6.3.2.4]
- WY02_16365: D-alanine--D-alanine ligase [K01921; EC 6.3.2.4]
- WY02_12175: alanine racemase [K01775; EC 5.1.1.1]
- WY02_27195: UDP-N-acetylmuramoyl-tripeptide--D-alanyl-D-alanine ligase [K01929; EC 6.3.2.10]
- WY02_27200: phospho-N-acetylmuramoyl-pentapeptide-transferase [K01000; EC 2.7.8.13]
- WY02_27220: UDP-diphospho-muramoylpentapeptide beta-N-acetylglucosaminyltransferase [K02563; EC 2.4.1.227]

Name of this pathway: Vancomycin resistance - Pseudonocardia sp. AL041005-10
KEGG pathway psea01502
Class: Human Diseases > Drug resistance: antimicrobial
